One subsystem of AGORA2 Staphylococcus aureus M0066, a genome-scale metabolic model of Staphylococcus aureus M0066, version 2.01: 19 reactions and 20 genes.

reaction | equation | compartment | EC | gene rule | PMID
Methyltransferase | 5 Methyltetrahydropteroyltri L glutamate + S-Adenosyl-L-homocysteine + proton <=> S-Adenosyl-L-methionine + Tetrahydropteroyltri L glutamate | cytosol | 2.1.1.- | SWM_RS08490 | -
S-adenosylhomocysteine nucleosidase reversible | S-Adenosyl-L-homocysteine + Water <=> Adenine + S-Ribosyl-L-homocysteine | cytosol | 3.2.2.9 | SWM_RS15070 and SWM_RS15070 | -
S-ribosylhomocysteine cleavage enzyme | S-Ribosyl-L-homocysteine => 4,5-dihydroxy-2,3-pentanedione + L-homocysteine | cytosol | 4.4.1.21 | SWM_RS17750 | -
Cystathionine Beta-Synthase | L-homocysteine + L-serine => L-cystathionine + Water | cytosol | 4.2.1.22 | 1157009.3.1017_5.peg or 1157009.3.962_8.peg | -
Cystathionine G-Lyase | L-cystathionine + Water => 2-Oxobutanoate + L-cysteine + Ammonium | cytosol | 4.4.1.1 | SWM_RS08870 | -
O-succinylhomoserine lyase (elimination), reversible | Water + O-Succinyl-L-homoserine <=> 2-Oxobutanoate + proton + Ammonium + Succinate | cytosol | 4.2.99.9 | SWM_RS08505 | -
O-succinylhomoserine lyase reversible | L-cysteine + O-Succinyl-L-homoserine <=> L-cystathionine + proton + Succinate | cytosol | 4.2.99.9 | SWM_RS08505 | -
cystathionine b-lyase | L-cystathionine + Water => L-homocysteine + Ammonium + Pyruvate | cytosol | 4.4.1.8 | SWM_RS08500 | -
Methionine Synthase | 5-Methyltetrahydrofolate + L-homocysteine => proton + L-methionine + 5,6,7,8-Tetrahydrofolate | cytosol | 2.1.1.13 | - | -
Methionine Adenosyltransferase | ATP + Water + L-methionine => S-Adenosyl-L-methionine + hydrogenphosphate + Diphosphate | cytosol | 2.5.1.6 | SWM_RS15950 | -
L-methionine-S-oxide reductase, reversible | L-Methionine Sulfoxide + Reduced thioredoxin <=> Water + L-methionine + Oxidized thioredoxin | cytosol | 1.8.4.13, 1.8.4.14 | SWM_RS13940 or SWM_RS06550 | -
cysteine synthase (Thiosulfate) | O-Acetyl-L-serine + Reduced thioredoxin + thiosulfate(2-) <=> Acetate + L-cysteine + proton + Sulfite + Oxidized thioredoxin | cytosol | 2.5.1.47 | SWM_RS07310 or SWM_RS09150 | -
Cysteine Desulfhydrase | L-cysteine + Water => Hydrogen sulfide + Ammonium + Pyruvate | cytosol | 4.4.1.1 | SWM_RS08870 or SWM_RS08500 | -
cysteine synthase | O-Acetyl-L-serine + Hydrogen sulfide => Acetate + L-cysteine + proton | cytosol | 2.5.1.47 | 1157009.3.1017_5.peg or 1157009.3.962_8.peg | -
O-Acetyl-L-homoserine succinate-lyase (adding cysteine) | O-Acetyl-L-homoserine + L-cysteine => Acetate + L-cystathionine + proton | cytosol | 2.5.1.48 | 1157009.3.887.peg | -
5 methyltetrahydropteroyltriglutamate homocysteine S methyltransferase | 5 Methyltetrahydropteroyltri L glutamate + L-homocysteine => L-methionine + Tetrahydropteroyltri L glutamate | cytosol | 2.1.1.14 | 1157009.3.884_18.peg | -
homoserine O-trans-acetylase | Acetyl-CoA + L-homoserine <=> O-Acetyl-L-homoserine + Coenzyme A | cytosol | 2.3.1.31 | 1157009.3.556.peg | -
Serine acetyltransferase (EC 2.3.1.30) | Acetyl-CoA + L-serine => O-Acetyl-L-serine + Coenzyme A | cytosol | 2.3.1.30 | 1157009.3.1039_1.peg or 1157009.3.1947_3.peg | -
L-Serine Ammonia-Lyase Ec:4.3.1.17 | L-serine => Ammonium + Pyruvate | cytosol | 4.3.1.17 | SWM_RS05900 and SWM_RS05905 | -

Subsystem: Methionine and cysteine metabolism